One subsystem of EMBL GEMs Pseudomonas stutzeri 28a24, a genome-scale metabolic model of Pseudomonas stutzeri 28a24: 5 reactions and 3 genes.
The model file names no subsystems; reactions are grouped by the subsystem or pathway that their identifiers have in BiGG, VMH, KEGG or MetaCyc, so a group may be only a fragment of its pathway.

1. Acyl Carrier Protein Synthase, EC 3.6.1.-
   CoA + H2O => 2 H+ + Pantetheine 4'-phosphate + Adenosine 3',5'-bisphosphate  (cytosol)
   Genes: WP_038622846.1

2. Hydroxymethylpyrimidine kinase (CTP)
   4-Amino-5-hydroxymethyl-2-methylpyrimidine + CTP => 4-Amino-2-methyl-5-phosphomethylpyrimidine + CDP + H+  (cytosol)
   Genes: WP_025243199.1

3. Hydroxymethylpyrimidine kinase (UTP)
   4-Amino-5-hydroxymethyl-2-methylpyrimidine + UTP => 4-Amino-2-methyl-5-phosphomethylpyrimidine + H+ + UDP  (cytosol)
   Genes: WP_025243199.1

4. Hydroxymethylpyrimidine kinase (GTP)
   4-Amino-5-hydroxymethyl-2-methylpyrimidine + GTP => 4-Amino-2-methyl-5-phosphomethylpyrimidine + GDP + H+  (cytosol)
   Genes: WP_025243199.1

5. Phosphopantothenate-cysteine ligase, EC 6.3.2.5
   D-4'-Phosphopantothenate + CTP + L-Cysteine => N-((R)-4-Phosphopantothenoyl)-L-cysteine + CDP + H+ + Phosphate  (cytosol)
   Genes: WP_025240134.1

Subsystem: Vitamins and Cofactor Biosynthesis